One subsystem of AGORA2 Escherichia coli BCE007 MS 11, a genome-scale metabolic model of Escherichia coli BCE007 MS 11, version 2.01: 582 reactions and 120 genes.

1. Demand for ATP, Cytosolic
   ATP + H2O -> ADP + H+ + phosphate  (cytosol)
   MetaNetX MNXR892

2. DNA replication
   -> DNA replication  (cytosol)
   Genes: unknown gene and ECBCE007MS11_RS20590 and unknown gene and ECBCE007MS11_RS04305 and (WP_000290816.1 or ECBCE007MS11_RS03655 or ECBCE007MS11_RS00190 or ECBCE007MS11_RS30635) and unknown gene and ECBCE007MS11_RS18300 and ECBCE007MS11_RS08495 and unknown gene and ECBCE007MS11_RS12230 and ECBCE007MS11_RS08450 and unknown gene and ECBCE007MS11_RS05450 and unknown gene and (ECBCE007MS11_RS05445 or WP_000059111.1) and (ECBCE007MS11_RS08285 or WP_000918827.1 or ECBCE007MS11_RS05770) and unknown gene and (ECBCE007MS11_RS05460 or WP_000072067.1) and ECBCE007MS11_RS04900 and ECBCE007MS11_RS23415 and (ECBCE007MS11_RS13055 or WP_001281242.1) and ECBCE007MS11_RS21875 and (ECBCE007MS11_RS17245 or WP_001355506.1)

3. Protein biosynthesis
   -> Protein biosynthesis  (cytosol)
   Genes: ECBCE007MS11_RS11745 and ECBCE007MS11_RS07190 and ECBCE007MS11_RS07700 and ECBCE007MS11_RS07130 and ECBCE007MS11_RS14865 and ECBCE007MS11_RS23490 and ECBCE007MS11_RS07080 and ECBCE007MS11_RS07160 and ECBCE007MS11_RS10950 and ECBCE007MS11_RS07090 and (WP_000004473.1 or WP_032194616.1 or ECBCE007MS11_RS07235 or ECBCE007MS11_RS29530 or ECBCE007MS11_RS30840 or WP_001300269.1) and ECBCE007MS11_RS07075 and ECBCE007MS11_RS15620 and ECBCE007MS11_RS06765 and ECBCE007MS11_RS07140 and ECBCE007MS11_RS07105 and ECBCE007MS11_RS04045 and ECBCE007MS11_RS07695 and ECBCE007MS11_RS18350 and ECBCE007MS11_RS20580 and ECBCE007MS11_RS07095 and ECBCE007MS11_RS07150 and ECBCE007MS11_RS07155 and ECBCE007MS11_RS05860 and ECBCE007MS11_RS07145 and ECBCE007MS11_RS23395 and ECBCE007MS11_RS06240 and ECBCE007MS11_RS07180 and ECBCE007MS11_RS0126420 and ECBCE007MS11_RS02590 and ECBCE007MS11_RS12295 and ECBCE007MS11_RS07085 and (ECBCE007MS11_RS02120 or ECBCE007MS11_RS02870) and ECBCE007MS11_RS06970 and ECBCE007MS11_RS10935 and ECBCE007MS11_RS07125 and unknown gene and ECBCE007MS11_RS15635 and (ECBCE007MS11_RS02875 or ECBCE007MS11_RS02115) and ECBCE007MS11_RS07205 and ECBCE007MS11_RS19325 and ECBCE007MS11_RS04050 and ECBCE007MS11_RS16015 and ECBCE007MS11_RS07165 and ECBCE007MS11_RS07195 and ECBCE007MS11_RS07115 and unknown gene and ECBCE007MS11_RS07170 and ECBCE007MS11_RS15630 and ECBCE007MS11_RS04300 and unknown gene and ECBCE007MS11_RS06975 and ECBCE007MS11_RS13620 and ECBCE007MS11_RS06235 and ECBCE007MS11_RS21605 and ECBCE007MS11_RS07500 and ECBCE007MS11_RS15615 and ECBCE007MS11_RS08290 and ECBCE007MS11_RS10660 and ECBCE007MS11_RS04055 and ECBCE007MS11_RS07110 and (ECBCE007MS11_RS02880 or ECBCE007MS11_RS02110) and ECBCE007MS11_RS05855 and unknown gene and ECBCE007MS11_RS24185 and ECBCE007MS11_RS0124540 and ECBCE007MS11_RS07185 and ECBCE007MS11_RS07100 and (ECBCE007MS11_RS03295 or ECBCE007MS11_RS09790) and ECBCE007MS11_RS07135 and ECBCE007MS11_RS14815 and ECBCE007MS11_RS07120 and ECBCE007MS11_RS07800 and ECBCE007MS11_RS05440 and ECBCE007MS11_RS07505 and ECBCE007MS11_RS15625 and ECBCE007MS11_RS19140

4. RNA transcription
   -> RNA transcription  (cytosol)
   Genes: ECBCE007MS11_RS04040 and unknown genes and ECBCE007MS11_RS07200 and ECBCE007MS11_RS04035 and (ECBCE007MS11_RS07780 or WP_001031057.1) and unknown gene and ECBCE007MS11_RS08335 and ECBCE007MS11_RS12575 and ECBCE007MS11_RS11490 and (WP_000239730.1 or ECBCE007MS11_RS05435) and ECBCE007MS11_RS10945 and (WP_000437375.1 or ECBCE007MS11_RS08280)

Boundary reactions, cytosol, leaves the system: 4-Hydroxy-benzyl alcohol; 5-deoxyribose; 5-Methylthio-D-ribose; S-Adenosyl-4-methylthio-2-oxobutanoate; glycolaldehyde; Hydroquinone; Sodium; Biotin; 5-Deoxyadenosine; glycine betaine; KDO(2)-lipid IV(A) with laurate; [ThiS protein].

Boundary reactions, cytosol, both ways: 4,5-dihydroxy-2,3-pentanedione; Produced biomass; 5,6-Dimethylbenzimidazole; Sulfur; Thiocarboxy-[ThiS protein].

Boundary reactions, extracellular space, both ways: 1,5-Diaminopentane; 1-hydroxy S-ibuprofen; 1-hydroxy S-ibuprofen-glucuronide; 1-OH-midazolam-glucuronide; 1-OH-midazolam; 2-Dehydro-3-deoxy-D-gluconate; 2-Demethylmenaquinone 8; 2-hydroxy-atorvastatin-acid / ortho-hydroxy-atorvastatin acid; 2-hydroxy-atorvastatin-acyl-glucuronide; 2-hydroxy-atorvastatin-lactone / ortho-hydroxy-atorvastatin lactone; 2-hydroxy-atorvastatin-lactone-glucuronide; 2-hydroxy-S-ibuprofen; 2-hydroxy S-ibuprofen-glucuronide; 2-Hydroxyphenylacetate; 2-Oxobutanoate; 2-Hydroxycarbamazepine; 2-Hydroxy Carbamazepine Glucuronide; 2-Hydroxymetronidazole; 2-Hydroxymetronidazole Glucuronide; L-dopa; 3-hydroxy S-ibuprofen; 3-hydroxy S-ibuprofen-glucuronide; 3-methoxy-acetaminophen; 3-Hydroxycarbamazepine; 3-Hydroxy Carbamazepine Glucuronide; 3-Hydroxydesloratadine; 3-Hydroxydesloratadine Glucuronide; 3-Hydroxy N-Desethylamiodarone (3-Hydroxy_MDEA) (M8); 3-Hydroxy N-Desethylamiodarone Glucuronide (3-Hydroxy_MDEA_Glc) (M15); 3-Hydroxymorphinan; 3-Hydroxymorphinan O-Glucuronide; 4-Aminobutanoate; 4-Aminobenzoate; 4-Dehydroxytempol; 4-Dehydroxytempol 1-O-Glucuronide; 4-OH-midazolam-glucuronide; 4-Hydroxydiclofenac; 4-Hydroxydiclofenac Glucuronide; 4-Hydroxybenzyl Ketoprofen; 4-Hydroxybenzyl Ketoprofen Glucuronide; 4-Hydroxy Levamisole (M1); 4-Hydroxy Levamisole Glucuronide; 4-Hydroxymethamphetamine; 4-Hydroxymethamphetamine Glucuronide; 4-Hydroxypropanolol; 4-Hydroxypropranolol Glucuronide; 4-Hydroxytriazolam; 4-Hydroxy Triazolam Glucuronide; 4-Hydroxyvoriconazole; 4-Hydroxyvoriconazole Glucuronide; 4-OH-midazolam; 5-Aminosalicylic Acid (Mesalamine); 5-Fluorouracil; 5-Methyltetrahydrofolate; 5-Hydroxy-Sulfapyridine; 5-Hydroxy-Sulfapyridine-O-Glucuronide; 5-hydroxy-fluvastatin; 5-hydroxy-fluvastatin-glucuronide; 6-beta-OH-gliclazide; 6-beta-OH-gliclazide-glucuronide; 6-hydroxy-fluvastatin; 6-hydroxy-fluvastatin-glucuronide; 7-Aminoclonazepam; 7-beta-OH-gliclazide; 7-beta-OH-gliclazide-glucuronide; 7-Dehydrochenodeoxycholate; 3alpha,12alpha-Dihydroxy-7-oxo-5beta-cholanate; 7-hydroxy-Efavirenz; 7-hydroxy-Efavirenz Glucuronide; 8,14-Dihydroxyefavirenz; 8,14-Dihydroxyefavirenz Glucuronide; 8-hydroxy-Efavirenz; 8-hydroxy-Efavirenz Glucuronide; chenodeoxycholate; L-cysteate(1-); N-Hydroxylated Phenacetin; N-Hydroxylated Phenacetin Glucuronide; R-6-Hydroxywarfarin; R-6-Hydroxywarfarin Glucuronate; R-7-Hydroxywarfarin; R-7-Hydroxy Warfarin Glucuronate; R-8-Hydroxywarfarin; R-8-Hydroxywarfarin Glucuronate; S-4-Hydroxywarfarin; S-4-Hydroxywarfarin Glucuronate; S-6-Hydroxywarfarin; S-6-Hydroxywarfarin Glucuronate; Acetate; N-Acetyl-5-Aminosalicylic Acid; Acetyl 4-Aminobenzoylglycine; Acetyl 4-Aminobenzoylglycine Glucuronide; Acetoacetate; Acetaldehyde; N-acetyl-D-glucosamine; N-Acetylisoniazid; acetaminophen/ paracetamol; Acetaminophen Glucuronide; Acetaminophen glucuronide; Adenosine; Adenosylcobalamin; 2-Oxoglutarate; D-alanine; L-alanine; L-alanyl-L-aspartate; L-alanyl-L-glutamine; L-alanyl-L-glutamate; L-alanylglycine; L-alanyl-L-histidine; L-alanyl-L-leucine; L-alanyl-L-threonine; Allantoin; 4-Hydroxyalprazolam; 4-Hydroxyalprazolam Glucuronide; Alpha-Hydroxyalprazolam; Alpha-Hydroxyalprazolam Glucuronide; Desmethylalfentanil (AM14); Desmethylalfentanil Glucuronide (AM14 Glucuronide); AM1c (cyclosporine); AM1c-glucuronide (cyclosporine); N-(4-Hydroxyphenyl)Propanamide (AM5); N-(4-Hydroxyphenyl)Propanamide Glucuronide (AM5 Glucuronide); Desmethylnoralfentanil (AM6); Desmethylnoralfentanil Glucuronide (AM6 Glucuronide); Amiodarone; Carboxylamiodarone (M12); Carboxylamiodarone Glucuronide (M19); Amiodarone Glucuronide (M16); 4-Aminobenzoylglycine; 4-Aminobenzoylglycine Glucuronide; Oxidation Product Of M3 M6; Amantadine M6 Glucuronide; 7-Amino Nitrozepam; L-arabinose; Arbutin; L-arginine; L-asparagine; arsenite; arsenate; L-aspartate; atorvastatin-acid; atorvastatin-acyl-glucuronide / G2; atorvastatin-ether-glucuronide -G1; atorvastatin-lactone; atorvastatin-lactone-ether-glucuronide / G3; (Bis-(P-Hydroxyphenyl)-Pyridyl-2-Methane; Bis-(P-Hydroxy-Phenyl)-Pyridyl-2-Methane Glucuronide; BILR 355; BILR M10; BILR M12; BILR M14.

Boundary reactions, extracellular space, both ways: BILR M15; BILR M16; BILR M7; Bosentan; Bosentan Glucuronide; Biotin; Butyrate; butanesulfonate; benzoate; Benzoic Acid Glucuronide; Benzamide; calcium(2+); S-carboxy ibuprofen; S-carboxy ibuprofen glucuronide; Cob(I)alamin; Cob(II)alamin; Carbamazepine; Carbamazepine Glucuronide; Cadmium; CD6168; CD6168 Glucuronide; L-cysteinylglycine; Chloramphenicol; Chloramphenicol 3-Glucuronide; Choline; Cholate; Citrate; Chloride; Celecoxib; Carboxycelecoxib; Carboxycelecoxib Glucuronide; Celecoxib Glucuronide; Clopidogrel Carboxylic Acid; Clopidogrel Acyl-Beta-D-Glucuronide; Carbon dioxide; Co2+; L-Carnitine; cerivastatin-M1; cerivastatin-M23; cytosine; crotonobetaine; Cu2+; cerivastatin-M1-glucuronide; cerivastatin-M23-glucuronide; Cyanate; Cytidine; Clonazepam; Deaminated Amiodarone (M5); Deaminated Amiodarone Glucuronide (M14); 2-deoxyadenosine; Diclofenac; Diclofenac Acyl Glucuronide; deoxycholic acid; Deoxycytidine; Di-N-Desethylamiodarone (DDEA); Di-N-Desethylamiodarone Glucuronide Conjugate (DDEA_Glc); Desmethylastemizole; Desmethylastemozole Glucuronide; Gemcitabine; 2,2-Difluorodeoxyuridine; glycochenodeoxycholate; Deoxyguanosine; 2,3-dihydroxicinnamic acid; 3-(2,3-Dihydroxyphenyl)propanoate; Digoxin; Digoxin 16-Glucuronide; Deoxyinosine; Deleobuvir; Deleobuvir Glucuronide; Dimethylamine; Dimethyl sulfide; Dimethyl sulfoxide; 5-O-Desmethyl Donepezil; 6-O-Desmethyldonepezil; Donepezil Metabolite M11; Donepezil Metabolite M12; Donepezil Metabolite M13; Donepezil Metabolite M14; Donepezil Metabolite M9; Etravarine Dihydroxylated (M4, M5, M6); Etravarine Dihydroxylated Glucuronide; Dihydroxyvoriconazole; Dihydroxyvoriconazole Glucuronide; Dopamine; 2-deoxy-D-ribose; Deoxyuridine; Dextrorphan; Dextrorphan O-Glucuronide; Efavirenz; Efavirenz Glucuronide; Eltrombopag; Eltrombopag Glucuronide (M2); Eltrombopag M3 (Glucuronide Conjugate); Eltrombopag M4 (Glucuronide Conjugate); Estradiol c; 17beta-estradiol 3-glucosiduronic acid; Estriol c; 16-Glucuronide-estriol; Estrone cytosol; estrone 3-glucosiduronic acid; Ethanolamine; ethanesulfonate; Ethanol; Ezetimibe; Ezetimibe Glucuronide; formaldehyde; 5-Fluorocytosine; Fe2+; Fe3+; Ferrichrome; Folate; Formate; D-Fructose; D-Fructuronate; L-Fucose 1-phosphate; Fumarate; fluvastatin; fluvstatin-glucuronide; des-isopropyl-dihydro-fluvastatin-tetranor; des-isopropyl-dihydro-fluvastatin-tetranor-glucuronide; D-Glucose 6-phosphate; D-Galactose; D-Galactarate; D-Galactonate; galactitol; D-Galacturonate; D-Glucosamine; gamma-butyrobetaine; glycocholate; glucuronide-conjugate of 3-methoxy-acetaminophen; D-glucose; D-gluconate; D-glucarate(2-); D-glucuronate; L-glutamine; Galantamine; Galantamine Glucuronide; L-glutamate; Glycine; Glycyl-L-asparagine; Glycyl-L-aspartate; glycine betaine; Glycerol; Glycerol 3-phosphate; glycolate; Gly-Cys; Glycyl-L-glutamine; Glycyl-L-glutamate; Glycylleucine; Glycyl-L-methionine.

Boundary reactions, extracellular space, both ways: Glycylphenylalanine; Glycylproline; Glycyl-L-tyrosine; Gemfibrozil; Gemfibrozil 1-O-Beta-Glucuronide; Gemfibrozil M1 (4-Ring Hydroxylated Metabolite); Gemfibrozil M2 (Benzyl Alcohol Metabolite); Gemfibrozil M3 (Benzoic Acid Metabolite); M3 Glucuronide; M2 Glucuronide; M1 Glucuronide; Guanosine; glucuronide-thiomethyl-acetaminophen conjugate; proton; Hydrogen; Water; Hexadecanoate (n-C16:0); hexanesulfonate; Hg2+; L-histidine; Hesperetin; Hesperetin 3,7-Diglucuronide; Hesperetin 3-O-Glucuronide (Aglycone Of Hesperidin); Hesperetin 3-O-Sulfate; Hesperetin 3-O-Glucuronide 7-Sulfate; Hesperetin 7-O-Glucuronide (Aglycone Of Hesperidin); Hesperetin 7-O-Sulfate; Hesperetin 7-O-Glucuronide 3-Sulfate; Hypoxanthine; ibuprofen-S; ibuprofen acyl glucuronide; L-Idonate; L-isoleucine; Indomethacin; Indomethacin Glucuronide; indole-3-acetate; Indole; Inosine; Indinavir; Indanyl Glucuronide M1; Isethionic acid; Isoniazid; Isosorbide 5-Mononitrate; Isosorbide 5-Mononitrate 2-Beta-D-Glucuronide; potassium; Ketoprofen (2-(3-Benzoylphenyl)Propionic Acid); Ketoprofen Glucuronide; D-lactate; L-lactate; Lactulose; Lactose; L-leucine; Losartan-E3174/ losartan-M6; Losartan; Losartan-N1-glucuronide; Losartan-M4 (glucuronide derivative); Losartan-N2-glucuronide / Losartan-M7; L-lysine; L-malate; Maltose; Maltohexaose; maltotriose; D-Mannose; D-Mannose 6-phosphate; mannotriose (beta-1,4); Midazolam; Midazolam Glucuronide; Midazolam-Glucuronide; Melibiose; methanol; D-Methionine; L-methionine; L-methionyl-L-alanine; L-methionine-R-sulfoxide; L-Methionine Sulfoxide; magnesium; Misonidazole; Misonidazole Glucuronide; Mn2+; D-Mannitol; 3-(n-Morpholino)Propanesulfonic Acid; Menaquinone 7; Menaquinone 8; Morphine; Morphine 3-Glucuronide; Morphine 6-Glucuronide; methanesulfonate; Metronidazole; Metronidazole Beta-D-Glucuronide; Sodium; Nicotinate; Nicotinamide; Nitrosochloramphenicol; Ammonium; NMN; Nitrite; Nitrate; Nisoldipine (M5); Nisoldipine (M5) Glucuronide; Norverapamil; Norverapamil Glucuronide; Nitrazepam, Benzalin, Neozepam; O2; octadecanoate (n-C18:0); O-Desmethylepigalantamine; O-Desmethylepigalantamine Glucuronide; O-Desmethylgalantamine; O-Desmethylgalantamine Glucuronide; Etravarine Monohydroxylated (M1, M2, M3); Etravarine Monohydroxylated Glucuronide (M7); P-Hydroxyphenobarbital; Phenobarbital O-Glucuronide; Ornithine; oxalate(2-); phenylacetate; Lead; p-Cresol; L-phenylalanine; Protoheme; p-hydroxyphenylpropionic acid; 3-(3-Hydroxyphenyl)Propionate Glucuronide; Phenacetin Glucuronide; hydrogenphosphate; Pimelate; (R)-Pantothenate; Propionate; Diphosphate; Phenylpropanoate; L-proline; Probenecid; Probenecid Acyl Beta-D-Glucuronide; Prontosil; Prontosil Glucuronide; Propranolol; Propranolol Glucuronide; Paroxetine Mi; Paroxetine Mii; Paroxetine Mii Glucuronide; Paroxetine Mi Glucuronide; Putrescine; pitavastatin; pitavastatin-glucuronide; pravastatin; pravastatin glucuronide; Pyridoxamine; Pyridoxal; Pyridoxine; R406; Lactam N-Glucuronide Of R406; R529.

Boundary reactions, extracellular space, both ways: Glucuronide R529; R788 (Fostamatinib); Regorafenib; regorafenib-N-ß-glucuronide; Repaglinide; Repaglinide Acyl-Beta-D-Glucuronide; D-ribose; Riboflavin; L-Rhamnose; SKF 104557 (N-Despropyl Ropinirole); SKF 104557 Carbamyl Glucuronide; SKF 96990; SKF 96990 Glucuronide; Hydroxy Ropinirole; SKF 89124 Glucuronide; rosuvastatin; rosuvastatin-glucuronide; Salicin; Sb-611855 (Intermediate Of M3); Sb_Y (Intermediate Of M4); D-glucitol; SCH 488128; SCH 57871; SCH 57871 Glucuronide; selenate; selenite; D-serine; L-serine; Nw 1689 (N-Dealkylated Safinamide); Nw 1689 Acyl Glucuronide; Sulfathiazole; Sulfathiazole Glucuronide; Siroheme; simvastatin-acyl-glucuronide; 2-Sulfamoylacetylphenol; 2-Sulfamoylacetylphenol Glucuronide; simvastatin dihydroxy acid form; SN-38; SN38 glucuronide; sulfate; Spermidine; Sulfinpyrazone; Sulfinpyrazone Glucuronide; Sulfinpyrazone Sulfone; Sulfinpyrazone Sulfone Glucuronide; Sitagliptin; Sitagliptin M3 (Ether Glucuronide Conjugate Of A Hydroxylated Derivative); Sitagliptin M4 (N-Carbomyl Glucuronide Conjugate); Stachyose; Succinate; Sucrose; sulfoacetate; D-Tagaturonate; N-(2-Methyl-3-Chlorophenyl)-Anthranilic Acid; Taurine; taurocholate; taurochenodeoxycholate; Taurodeoxycholic acid; Troglitazone; Troglitazone Glucuronide; 5,6,7,8-Tetrahydrofolate; Thiamin; L-threonine; thiomethyl-sulphoxide-conjugate-acetaminophen; Thymidine; Tolfenamic Acid; Tolfenamic Acid 1A; Tolfenamic Acid 1B; Tolfenamic Acid 1X; Tolfenamic Acid 2; Tolfenamic Acid 2A; Tolfenamic Acid 3; Tolfenamic Acid 4; N-(2-Hydroxymethyl-3-Chlorophenyl)-Anthranilic Acid; N-(2-Hydroxymethyl-3-Chloro-4-Hydroxyphenyl)-Anthranilic Acid; N-(2-Formyl-3-Chlorophenyl) Anthranilic Acid; N-(2-Methyl-3- Chloro-4-Hydroxyphenyl)-Anthranilic Acid; Tolfenamic Acid M4A; N-(2-Methyl-3-Chloro-5-Hydroxyphenyl)-Anthranilic Acid; Tolfenamic Acid M5A; Tolfenamic Acid M5B; N-(2-Carboxy-3-Chlorophenyl)-Anthranilic Acid; N-(2-Methyl-3-Chloro-4-Metoxyphenyl)-Anthranilic Acid; Telmisartan; Telmisartan Glucuronide; trimethylamine; thiomethyl-conjugate-acetaminophen; Trimethylamine N-oxide; Tolcapone; Tolcapone N-Acetyl Amino Metabolite; Tolcapone N-Acetyl Amino Glucuronide; Tolcapone Amine Derivative; Tolcapone Amine Glucuronide; Tolcapone 3-Beta-D-Glucuronide; Tempol 1-O-Glucuronide And 4-O-Glucoside; Tempol 4-O-Glucoside; Tempol 4-O-Glucuronide; Tempol Hydroxylamine; Trehalose; L-tryptophan; thiomethyl-sulphoxide-acetaminophen-glucuronide; thiosulfate(2-); tetradecanoate (n-C14:0); L-tyrosine; uracil; Uridine; L-valine; Xanthine; xanthosine; aldehydo-D-xylose; Zinc.

Subsystem: Exchange/demand reaction